A KEGG organism pathway
Organism: Ectopseudomonas mendocina NK-01 (Prokaryotes > Bacteria > other Gammaproteobacteria > Ectopseudomonas)
Derived from the reference map by orthology, which does not show that the pathway is active here.

Genes
* MDS_4273: preprotein translocase subunit SecY [K03076]
* MDS_4306: preprotein translocase subunit SecE [K03073]
* MDS_3783: preprotein translocase subunit SecD [K03072]
* MDS_3782: preprotein translocase subunit SecF [K03074]
* MDS_3784: preprotein translocase subunit YajC [K03210]
* MDS_4955: putative inner membrane protein translocase component YidC [K03217]
* MDS_1019: preprotein translocase subunit SecA [K03070; EC 7.4.2.8]
* MDS_4575: preprotein translocase subunit SecB [K03071]
* MDS_3726: signal recognition particle subunit FFH/SRP54 (SRP54) [K03106; EC 3.6.5.4]
* MDS_4502: signal recognition particle-docking protein FtsY [K03110]
* MDS_0556: twin arginine-targeting protein translocase [K03116]
* MDS_0144: TatA [K03116]
* MDS_0555: twin-arginine translocation protein, TatB subunit [K03117]
* MDS_0554: sec-independent protein translocase, TatC subunit [K03118]
* MDS_1606: signal peptidase I [K03100; EC 3.4.21.89]
* MDS_1529: signal peptidase I [K03100; EC 3.4.21.89]
* MDS_1042: lipoprotein signal peptidase [K03101; EC 3.4.23.36]

Name of this pathway: Protein export - Ectopseudomonas mendocina NK-01
KEGG pathway pmk03060
Class: Genetic Information Processing > Folding, sorting and degradation
